Protein assembly in Homo sapiens
Subsystem of blankName (saracardoso/Metabolic_Models), a genome-scale metabolic model of Homo sapiens. It holds 24 reactions and 13 genes.

reaction | equation | compartment | EC | gene rule | PMID
MAR05151 | 1827 ATP + 13 glycyl-tRNA(gly) + 1828 H2O + 63 L-alanyl-tRNA(ala) + 27 L-arginyl-tRNA(arg) + 17 L-asparaginyl-tRNA(asn) + 36 L-aspartyl-tRNA(asp) + 35 L-cysteinyl-tRNA(cys) + 20 L-glutaminyl-tRNA(gln) + 62 L-glutamyl-tRNA(glu) + 16 L-histidyl-tRNA(his) + 9 L-isoleucyl-tRNA(ile) + 64 L-leucyl-tRNA(leu) + 60 L-lysyl-tRNA(lys) + 7 L-methionyl-tRNA(met) + 35 L-phenylalanyl-tRNA(phe) + 24 L-prolyl-tRNA(pro) + 28 L-seryl-tRNA(ser) + 29 L-threonyl-tRNA(thr) + 2 L-tryptophanyl-tRNA(trp) + 19 L-tyrosyl-tRNA(tyr) + 43 L-valyl-tRNA(val) → 1827 ADP + albumin + 2425 H+ + 1827 Pi + 63 tRNA(ala) + 27 tRNA(arg) + 17 tRNA(asn) + 36 tRNA(asp) + 35 tRNA(cys) + 20 tRNA(gln) + 62 tRNA(glu) + 13 tRNA(gly) + 16 tRNA(his) + 9 tRNA(ile) + 64 tRNA(leu) + 60 tRNA(lys) + 7 tRNA(met) + 35 tRNA(phe) + 24 tRNA(pro) + 28 tRNA(ser) + 29 tRNA(thr) + 2 tRNA(trp) + 19 tRNA(tyr) + 43 tRNA(val) | cytosol | - | ALB | - Closed in the default model.
MAR05152 | 1269 ATP + 16 glycyl-tRNA(gly) + 1270 H2O + 34 L-alanyl-tRNA(ala) + 16 L-arginyl-tRNA(arg) + 19 L-asparaginyl-tRNA(asn) + 25 L-aspartyl-tRNA(asp) + 3 L-cysteinyl-tRNA(cys) + 17 L-glutaminyl-tRNA(gln) + 29 L-glutamyl-tRNA(glu) + 9 L-histidyl-tRNA(his) + 20 L-isoleucyl-tRNA(ile) + 59 L-leucyl-tRNA(leu) + 26 L-lysyl-tRNA(lys) + 14 L-methionyl-tRNA(met) + 25 L-phenylalanyl-tRNA(phe) + 16 L-prolyl-tRNA(pro) + 30 L-seryl-tRNA(ser) + 29 L-threonyl-tRNA(thr) + 3 L-tryptophanyl-tRNA(trp) + 9 L-tyrosyl-tRNA(tyr) + 24 L-valyl-tRNA(val) → 1269 ADP + antichymotrypsin + 1680 H+ + 1269 Pi + 34 tRNA(ala) + 16 tRNA(arg) + 19 tRNA(asn) + 25 tRNA(asp) + 3 tRNA(cys) + 17 tRNA(gln) + 29 tRNA(glu) + 16 tRNA(gly) + 9 tRNA(his) + 20 tRNA(ile) + 59 tRNA(leu) + 26 tRNA(lys) + 14 tRNA(met) + 25 tRNA(phe) + 16 tRNA(pro) + 30 tRNA(ser) + 29 tRNA(thr) + 3 tRNA(trp) + 9 tRNA(tyr) + 24 tRNA(val) | cytosol | - | SERPINA3 | - Closed in the default model.
MAR05153 | 1254 ATP + 24 glycyl-tRNA(gly) + 1255 H2O + 26 L-alanyl-tRNA(ala) + 7 L-arginyl-tRNA(arg) + 19 L-asparaginyl-tRNA(asn) + 24 L-aspartyl-tRNA(asp) + 3 L-cysteinyl-tRNA(cys) + 18 L-glutaminyl-tRNA(gln) + 32 L-glutamyl-tRNA(glu) + 13 L-histidyl-tRNA(his) + 20 L-isoleucyl-tRNA(ile) + 51 L-leucyl-tRNA(leu) + 34 L-lysyl-tRNA(lys) + 10 L-methionyl-tRNA(met) + 27 L-phenylalanyl-tRNA(phe) + 19 L-prolyl-tRNA(pro) + 25 L-seryl-tRNA(ser) + 30 L-threonyl-tRNA(thr) + 3 L-tryptophanyl-tRNA(trp) + 6 L-tyrosyl-tRNA(tyr) + 27 L-valyl-tRNA(val) → 1254 ADP + antitrypsin + 1657 H+ + 1254 Pi + 26 tRNA(ala) + 7 tRNA(arg) + 19 tRNA(asn) + 24 tRNA(asp) + 3 tRNA(cys) + 18 tRNA(gln) + 32 tRNA(glu) + 24 tRNA(gly) + 13 tRNA(his) + 20 tRNA(ile) + 51 tRNA(leu) + 34 tRNA(lys) + 10 tRNA(met) + 27 tRNA(phe) + 19 tRNA(pro) + 25 tRNA(ser) + 30 tRNA(thr) + 3 tRNA(trp) + 6 tRNA(tyr) + 27 tRNA(val) | cytosol | - | SERPINA1 | -
MAR05154 | 13683 ATP + 207 glycyl-tRNA(gly) + 13684 H2O + 275 L-alanyl-tRNA(ala) + 150 L-arginyl-tRNA(arg) + 247 L-asparaginyl-tRNA(asn) + 233 L-aspartyl-tRNA(asp) + 25 L-cysteinyl-tRNA(cys) + 230 L-glutaminyl-tRNA(gln) + 298 L-glutamyl-tRNA(glu) + 115 L-histidyl-tRNA(his) + 285 L-isoleucyl-tRNA(ile) + 533 L-leucyl-tRNA(leu) + 357 L-lysyl-tRNA(lys) + 79 L-methionyl-tRNA(met) + 224 L-phenylalanyl-tRNA(phe) + 171 L-prolyl-tRNA(pro) + 392 L-seryl-tRNA(ser) + 300 L-threonyl-tRNA(thr) + 37 L-tryptophanyl-tRNA(trp) + 151 L-tyrosyl-tRNA(tyr) + 252 L-valyl-tRNA(val) → 13683 ADP + apoB100 + 18220 H+ + 13683 Pi + 275 tRNA(ala) + 150 tRNA(arg) + 247 tRNA(asn) + 233 tRNA(asp) + 25 tRNA(cys) + 230 tRNA(gln) + 298 tRNA(glu) + 207 tRNA(gly) + 115 tRNA(his) + 285 tRNA(ile) + 533 tRNA(leu) + 357 tRNA(lys) + 79 tRNA(met) + 224 tRNA(phe) + 171 tRNA(pro) + 392 tRNA(ser) + 300 tRNA(thr) + 37 tRNA(trp) + 151 tRNA(tyr) + 252 tRNA(val) | cytosol | - | APOB | - Closed in the default model.
MAR05155 | 372 ATP + 6 glycyl-tRNA(gly) + 373 H2O + 11 L-alanyl-tRNA(ala) + 9 L-arginyl-tRNA(arg) + L-asparaginyl-tRNA(asn) + 8 L-aspartyl-tRNA(asp) + 2 L-cysteinyl-tRNA(cys) + 7 L-glutaminyl-tRNA(gln) + 5 L-glutamyl-tRNA(glu) + L-histidyl-tRNA(his) + 4 L-isoleucyl-tRNA(ile) + 20 L-leucyl-tRNA(leu) + 4 L-lysyl-tRNA(lys) + 5 L-methionyl-tRNA(met) + 3 L-phenylalanyl-tRNA(phe) + 9 L-prolyl-tRNA(pro) + 8 L-seryl-tRNA(ser) + 6 L-threonyl-tRNA(thr) + 4 L-tyrosyl-tRNA(tyr) + 11 L-valyl-tRNA(val) → 372 ADP + apo-[ACP] + 496 H+ + 372 Pi + 11 tRNA(ala) + 9 tRNA(arg) + tRNA(asn) + 8 tRNA(asp) + 2 tRNA(cys) + 7 tRNA(gln) + 5 tRNA(glu) + 6 tRNA(gly) + tRNA(his) + 4 tRNA(ile) + 20 tRNA(leu) + 4 tRNA(lys) + 5 tRNA(met) + 3 tRNA(phe) + 9 tRNA(pro) + 8 tRNA(ser) + 6 tRNA(thr) + 4 tRNA(tyr) + 11 tRNA(val) | cytosol | - | - | - Closed in the default model.
MAR05156 | 261 ATP + 3 glycyl-tRNA(gly) + 262 H2O + 3 L-alanyl-tRNA(ala) + L-arginyl-tRNA(arg) + L-asparaginyl-tRNA(asn) + 13 L-aspartyl-tRNA(asp) + L-cysteinyl-tRNA(cys) + 3 L-glutaminyl-tRNA(gln) + 9 L-glutamyl-tRNA(glu) + L-histidyl-tRNA(his) + 8 L-isoleucyl-tRNA(ile) + 10 L-leucyl-tRNA(leu) + 7 L-lysyl-tRNA(lys) + 5 L-methionyl-tRNA(met) + 3 L-phenylalanyl-tRNA(phe) + 5 L-prolyl-tRNA(pro) + 3 L-seryl-tRNA(ser) + L-threonyl-tRNA(thr) + 4 L-tyrosyl-tRNA(tyr) + 6 L-valyl-tRNA(val) → 261 ADP + 334 H+ + mitoApo-[ACP] + 261 Pi + 3 tRNA(ala) + tRNA(arg) + tRNA(asn) + 13 tRNA(asp) + tRNA(cys) + 3 tRNA(gln) + 9 tRNA(glu) + 3 tRNA(gly) + tRNA(his) + 8 tRNA(ile) + 10 tRNA(leu) + 7 tRNA(lys) + 5 tRNA(met) + 3 tRNA(phe) + 5 tRNA(pro) + 3 tRNA(ser) + tRNA(thr) + 4 tRNA(tyr) + 6 tRNA(val) | cytosol | - | - | - Closed in the default model.
MAR05157 | 249 ATP + 3 glycyl-tRNA(gly) + 250 H2O + 5 L-alanyl-tRNA(ala) + 4 L-arginyl-tRNA(arg) + L-asparaginyl-tRNA(asn) + 4 L-aspartyl-tRNA(asp) + 3 L-glutaminyl-tRNA(gln) + 8 L-glutamyl-tRNA(glu) + 4 L-isoleucyl-tRNA(ile) + 12 L-leucyl-tRNA(leu) + 9 L-lysyl-tRNA(lys) + 2 L-methionyl-tRNA(met) + 4 L-phenylalanyl-tRNA(phe) + 4 L-prolyl-tRNA(pro) + 9 L-seryl-tRNA(ser) + 3 L-threonyl-tRNA(thr) + L-tryptophanyl-tRNA(trp) + 7 L-valyl-tRNA(val) → 249 ADP + apoC1 + 333 H+ + 249 Pi + 5 tRNA(ala) + 4 tRNA(arg) + tRNA(asn) + 4 tRNA(asp) + 3 tRNA(gln) + 8 tRNA(glu) + 3 tRNA(gly) + 4 tRNA(ile) + 12 tRNA(leu) + 9 tRNA(lys) + 2 tRNA(met) + 4 tRNA(phe) + 4 tRNA(pro) + 9 tRNA(ser) + 3 tRNA(thr) + tRNA(trp) + 7 tRNA(val) | cytosol | - | APOC1 | -
MAR05158 | 303 ATP + 5 glycyl-tRNA(gly) + 304 H2O + 7 L-alanyl-tRNA(ala) + 2 L-arginyl-tRNA(arg) + L-asparaginyl-tRNA(asn) + 4 L-aspartyl-tRNA(asp) + 8 L-glutaminyl-tRNA(gln) + 8 L-glutamyl-tRNA(glu) + L-isoleucyl-tRNA(ile) + 15 L-leucyl-tRNA(leu) + 6 L-lysyl-tRNA(lys) + 3 L-methionyl-tRNA(met) + 4 L-phenylalanyl-tRNA(phe) + 5 L-prolyl-tRNA(pro) + 9 L-seryl-tRNA(ser) + 10 L-threonyl-tRNA(thr) + L-tryptophanyl-tRNA(trp) + 5 L-tyrosyl-tRNA(tyr) + 7 L-valyl-tRNA(val) → 303 ADP + apoC2 + 400 H+ + 303 Pi + 7 tRNA(ala) + 2 tRNA(arg) + tRNA(asn) + 4 tRNA(asp) + 8 tRNA(gln) + 8 tRNA(glu) + 5 tRNA(gly) + tRNA(ile) + 15 tRNA(leu) + 6 tRNA(lys) + 3 tRNA(met) + 4 tRNA(phe) + 5 tRNA(pro) + 9 tRNA(ser) + 10 tRNA(thr) + tRNA(trp) + 5 tRNA(tyr) + 7 tRNA(val) | cytosol | - | APOC2 | - Closed in the default model.
MAR05159 | 297 ATP + 3 glycyl-tRNA(gly) + 298 H2O + 15 L-alanyl-tRNA(ala) + 4 L-arginyl-tRNA(arg) + 7 L-aspartyl-tRNA(asp) + 6 L-glutaminyl-tRNA(gln) + 5 L-glutamyl-tRNA(glu) + L-histidyl-tRNA(his) + 11 L-leucyl-tRNA(leu) + 6 L-lysyl-tRNA(lys) + 3 L-methionyl-tRNA(met) + 4 L-phenylalanyl-tRNA(phe) + 3 L-prolyl-tRNA(pro) + 12 L-seryl-tRNA(ser) + 5 L-threonyl-tRNA(thr) + 3 L-tryptophanyl-tRNA(trp) + 2 L-tyrosyl-tRNA(tyr) + 9 L-valyl-tRNA(val) → 297 ADP + apoC3 + 394 H+ + 297 Pi + 15 tRNA(ala) + 4 tRNA(arg) + 7 tRNA(asp) + 6 tRNA(gln) + 5 tRNA(glu) + 3 tRNA(gly) + tRNA(his) + 11 tRNA(leu) + 6 tRNA(lys) + 3 tRNA(met) + 4 tRNA(phe) + 3 tRNA(pro) + 12 tRNA(ser) + 5 tRNA(thr) + 3 tRNA(trp) + 2 tRNA(tyr) + 9 tRNA(val) | cytosol | - | APOC3 | - Closed in the default model.
MAR05160 | 8022 ATP + 262 glycyl-tRNA(gly) + 8023 H2O + 134 L-alanyl-tRNA(ala) + 134 L-arginyl-tRNA(arg) + 138 L-asparaginyl-tRNA(asn) + 176 L-aspartyl-tRNA(asp) + 48 L-cysteinyl-tRNA(cys) + 110 L-glutaminyl-tRNA(gln) + 186 L-glutamyl-tRNA(glu) + 62 L-histidyl-tRNA(his) + 104 L-isoleucyl-tRNA(ile) + 166 L-leucyl-tRNA(leu) + 154 L-lysyl-tRNA(lys) + 48 L-methionyl-tRNA(met) + 98 L-phenylalanyl-tRNA(phe) + 114 L-prolyl-tRNA(pro) + 278 L-seryl-tRNA(ser) + 182 L-threonyl-tRNA(thr) + 60 L-tryptophanyl-tRNA(trp) + 98 L-tyrosyl-tRNA(tyr) + 122 L-valyl-tRNA(val) → 8022 ADP + fibrinogen + 10622 H+ + 8022 Pi + 134 tRNA(ala) + 134 tRNA(arg) + 138 tRNA(asn) + 176 tRNA(asp) + 48 tRNA(cys) + 110 tRNA(gln) + 186 tRNA(glu) + 262 tRNA(gly) + 62 tRNA(his) + 104 tRNA(ile) + 166 tRNA(leu) + 154 tRNA(lys) + 48 tRNA(met) + 98 tRNA(phe) + 114 tRNA(pro) + 278 tRNA(ser) + 182 tRNA(thr) + 60 tRNA(trp) + 98 tRNA(tyr) + 122 tRNA(val) | cytosol | - | FGA | - Closed in the default model.
MAR05161 | 1218 ATP + 31 glycyl-tRNA(gly) + 1219 H2O + 30 L-alanyl-tRNA(ala) + 9 L-arginyl-tRNA(arg) + 21 L-asparaginyl-tRNA(asn) + 25 L-aspartyl-tRNA(asp) + 12 L-cysteinyl-tRNA(cys) + 17 L-glutaminyl-tRNA(gln) + 25 L-glutamyl-tRNA(glu) + 13 L-histidyl-tRNA(his) + 18 L-isoleucyl-tRNA(ile) + 31 L-leucyl-tRNA(leu) + 35 L-lysyl-tRNA(lys) + 5 L-methionyl-tRNA(met) + 8 L-phenylalanyl-tRNA(phe) + 21 L-prolyl-tRNA(pro) + 18 L-seryl-tRNA(ser) + 22 L-threonyl-tRNA(thr) + 8 L-tryptophanyl-tRNA(trp) + 21 L-tyrosyl-tRNA(tyr) + 36 L-valyl-tRNA(val) → 1218 ADP + 1618 H+ + haptoglobin + 1218 Pi + 30 tRNA(ala) + 9 tRNA(arg) + 21 tRNA(asn) + 25 tRNA(asp) + 12 tRNA(cys) + 17 tRNA(gln) + 25 tRNA(glu) + 31 tRNA(gly) + 13 tRNA(his) + 18 tRNA(ile) + 31 tRNA(leu) + 35 tRNA(lys) + 5 tRNA(met) + 8 tRNA(phe) + 21 tRNA(pro) + 18 tRNA(ser) + 22 tRNA(thr) + 8 tRNA(trp) + 21 tRNA(tyr) + 36 tRNA(val) | cytosol | - | - | - Closed in the default model.
MAR05162 | 2430 ATP + 62 glycyl-tRNA(gly) + 2431 H2O + 37 L-alanyl-tRNA(ala) + 42 L-arginyl-tRNA(arg) + 40 L-asparaginyl-tRNA(asn) + 36 L-aspartyl-tRNA(asp) + 48 L-cysteinyl-tRNA(cys) + 31 L-glutaminyl-tRNA(gln) + 56 L-glutamyl-tRNA(glu) + 24 L-histidyl-tRNA(his) + 22 L-isoleucyl-tRNA(ile) + 48 L-leucyl-tRNA(leu) + 49 L-lysyl-tRNA(lys) + 11 L-methionyl-tRNA(met) + 21 L-phenylalanyl-tRNA(phe) + 69 L-prolyl-tRNA(pro) + 56 L-seryl-tRNA(ser) + 61 L-threonyl-tRNA(thr) + 19 L-tryptophanyl-tRNA(trp) + 30 L-tyrosyl-tRNA(tyr) + 48 L-valyl-tRNA(val) → 2430 ADP + 3239 H+ + 2430 Pi + plasminogen + 37 tRNA(ala) + 42 tRNA(arg) + 40 tRNA(asn) + 36 tRNA(asp) + 48 tRNA(cys) + 31 tRNA(gln) + 56 tRNA(glu) + 62 tRNA(gly) + 24 tRNA(his) + 22 tRNA(ile) + 48 tRNA(leu) + 49 tRNA(lys) + 11 tRNA(met) + 21 tRNA(phe) + 69 tRNA(pro) + 56 tRNA(ser) + 61 tRNA(thr) + 19 tRNA(trp) + 30 tRNA(tyr) + 48 tRNA(val) | cytosol | - | PLG | - Closed in the default model.
MAR05163 | 1866 ATP + 49 glycyl-tRNA(gly) + 1867 H2O + 42 L-alanyl-tRNA(ala) + 44 L-arginyl-tRNA(arg) + 25 L-asparaginyl-tRNA(asn) + 35 L-aspartyl-tRNA(asp) + 26 L-cysteinyl-tRNA(cys) + 26 L-glutaminyl-tRNA(gln) + 51 L-glutamyl-tRNA(glu) + 13 L-histidyl-tRNA(his) + 22 L-isoleucyl-tRNA(ile) + 51 L-leucyl-tRNA(leu) + 29 L-lysyl-tRNA(lys) + 9 L-methionyl-tRNA(met) + 21 L-phenylalanyl-tRNA(phe) + 33 L-prolyl-tRNA(pro) + 38 L-seryl-tRNA(ser) + 36 L-threonyl-tRNA(thr) + 14 L-tryptophanyl-tRNA(trp) + 21 L-tyrosyl-tRNA(tyr) + 37 L-valyl-tRNA(val) → 1866 ADP + 2475 H+ + 1866 Pi + prothrombin + 42 tRNA(ala) + 44 tRNA(arg) + 25 tRNA(asn) + 35 tRNA(asp) + 26 tRNA(cys) + 26 tRNA(gln) + 51 tRNA(glu) + 49 tRNA(gly) + 13 tRNA(his) + 22 tRNA(ile) + 51 tRNA(leu) + 29 tRNA(lys) + 9 tRNA(met) + 21 tRNA(phe) + 33 tRNA(pro) + 38 tRNA(ser) + 36 tRNA(thr) + 14 tRNA(trp) + 21 tRNA(tyr) + 37 tRNA(val) | cytosol | - | F2 | - Closed in the default model.
MAR05164 | 2094 ATP + 52 glycyl-tRNA(gly) + 2095 H2O + 61 L-alanyl-tRNA(ala) + 27 L-arginyl-tRNA(arg) + 34 L-asparaginyl-tRNA(asn) + 45 L-aspartyl-tRNA(asp) + 40 L-cysteinyl-tRNA(cys) + 17 L-glutaminyl-tRNA(gln) + 42 L-glutamyl-tRNA(glu) + 19 L-histidyl-tRNA(his) + 15 L-isoleucyl-tRNA(ile) + 65 L-leucyl-tRNA(leu) + 58 L-lysyl-tRNA(lys) + 10 L-methionyl-tRNA(met) + 28 L-phenylalanyl-tRNA(phe) + 32 L-prolyl-tRNA(pro) + 41 L-seryl-tRNA(ser) + 30 L-threonyl-tRNA(thr) + 8 L-tryptophanyl-tRNA(trp) + 26 L-tyrosyl-tRNA(tyr) + 48 L-valyl-tRNA(val) → MAM00186c + 2094 ADP + 2790 H+ + 2094 Pi + 61 tRNA(ala) + 27 tRNA(arg) + 34 tRNA(asn) + 45 tRNA(asp) + 40 tRNA(cys) + 17 tRNA(gln) + 42 tRNA(glu) + 52 tRNA(gly) + 19 tRNA(his) + 15 tRNA(ile) + 65 tRNA(leu) + 58 tRNA(lys) + 10 tRNA(met) + 28 tRNA(phe) + 32 tRNA(pro) + 41 tRNA(ser) + 30 tRNA(thr) + 8 tRNA(trp) + 26 tRNA(tyr) + 48 tRNA(val) | cytosol | - | TFRC | -
MAR05165 | 951 ATP + 18 glycyl-tRNA(gly) + 952 H2O + 39 L-alanyl-tRNA(ala) + 34 L-arginyl-tRNA(arg) + L-asparaginyl-tRNA(asn) + 11 L-aspartyl-tRNA(asp) + 2 L-cysteinyl-tRNA(cys) + 32 L-glutaminyl-tRNA(gln) + 40 L-glutamyl-tRNA(glu) + 2 L-histidyl-tRNA(his) + 2 L-isoleucyl-tRNA(ile) + 41 L-leucyl-tRNA(leu) + 13 L-lysyl-tRNA(lys) + 8 L-methionyl-tRNA(met) + 4 L-phenylalanyl-tRNA(phe) + 8 L-prolyl-tRNA(pro) + 14 L-seryl-tRNA(ser) + 12 L-threonyl-tRNA(thr) + 8 L-tryptophanyl-tRNA(trp) + 4 L-tyrosyl-tRNA(tyr) + 24 L-valyl-tRNA(val) → 951 ADP + apoE + 1264 H+ + 951 Pi + 39 tRNA(ala) + 34 tRNA(arg) + tRNA(asn) + 11 tRNA(asp) + 2 tRNA(cys) + 32 tRNA(gln) + 40 tRNA(glu) + 18 tRNA(gly) + 2 tRNA(his) + 2 tRNA(ile) + 41 tRNA(leu) + 13 tRNA(lys) + 8 tRNA(met) + 4 tRNA(phe) + 8 tRNA(pro) + 14 tRNA(ser) + 12 tRNA(thr) + 8 tRNA(trp) + 4 tRNA(tyr) + 24 tRNA(val) | cytosol | - | APOE | -
MAR05166 | 801 ATP + 11 glycyl-tRNA(gly) + 802 H2O + 23 L-alanyl-tRNA(ala) + 17 L-arginyl-tRNA(arg) + 5 L-asparaginyl-tRNA(asn) + 16 L-aspartyl-tRNA(asp) + 19 L-glutaminyl-tRNA(gln) + 30 L-glutamyl-tRNA(glu) + 6 L-histidyl-tRNA(his) + 41 L-leucyl-tRNA(leu) + 22 L-lysyl-tRNA(lys) + 4 L-methionyl-tRNA(met) + 8 L-phenylalanyl-tRNA(phe) + 10 L-prolyl-tRNA(pro) + 16 L-seryl-tRNA(ser) + 12 L-threonyl-tRNA(thr) + 5 L-tryptophanyl-tRNA(trp) + 7 L-tyrosyl-tRNA(tyr) + 15 L-valyl-tRNA(val) → 801 ADP + apoA1 + 1061 H+ + 801 Pi + 23 tRNA(ala) + 17 tRNA(arg) + 5 tRNA(asn) + 16 tRNA(asp) + 19 tRNA(gln) + 30 tRNA(glu) + 11 tRNA(gly) + 6 tRNA(his) + 41 tRNA(leu) + 22 tRNA(lys) + 4 tRNA(met) + 8 tRNA(phe) + 10 tRNA(pro) + 16 tRNA(ser) + 12 tRNA(thr) + 5 tRNA(trp) + 7 tRNA(tyr) + 15 tRNA(val) | cytosol | 3.4.24.19 | BMP1 | -
MAR05167 | 315 ATP + 5 glycyl-tRNA(gly) + 316 H2O + 8 L-alanyl-tRNA(ala) + 3 L-asparaginyl-tRNA(asn) + 7 L-aspartyl-tRNA(asp) + 5 L-cysteinyl-tRNA(cys) + 5 L-glutaminyl-tRNA(gln) + 10 L-glutamyl-tRNA(glu) + L-histidyl-tRNA(his) + 4 L-isoleucyl-tRNA(ile) + 6 L-leucyl-tRNA(leu) + 12 L-lysyl-tRNA(lys) + 3 L-methionyl-tRNA(met) + 9 L-phenylalanyl-tRNA(phe) + 3 L-prolyl-tRNA(pro) + 7 L-seryl-tRNA(ser) + 4 L-threonyl-tRNA(thr) + L-tryptophanyl-tRNA(trp) + L-tyrosyl-tRNA(tyr) + 11 L-valyl-tRNA(val) → 315 ADP + 415 H+ + 315 Pi + thioredoxin + 8 tRNA(ala) + 3 tRNA(asn) + 7 tRNA(asp) + 5 tRNA(cys) + 5 tRNA(gln) + 10 tRNA(glu) + 5 tRNA(gly) + tRNA(his) + 4 tRNA(ile) + 6 tRNA(leu) + 12 tRNA(lys) + 3 tRNA(met) + 9 tRNA(phe) + 3 tRNA(pro) + 7 tRNA(ser) + 4 tRNA(thr) + tRNA(trp) + tRNA(tyr) + 11 tRNA(val) | cytosol | - | - | 14702039, 15164053, 16097034, 1874447, 1998498, 2176490, 2785919, 3170595 Closed in the default model.
MAR05168 | 498 ATP + 10 glycyl-tRNA(gly) + 499 H2O + 11 L-alanyl-tRNA(ala) + 9 L-arginyl-tRNA(arg) + 4 L-asparaginyl-tRNA(asn) + 12 L-aspartyl-tRNA(asp) + 3 L-cysteinyl-tRNA(cys) + 10 L-glutaminyl-tRNA(gln) + 6 L-glutamyl-tRNA(glu) + 3 L-histidyl-tRNA(his) + 9 L-isoleucyl-tRNA(ile) + 15 L-leucyl-tRNA(leu) + 11 L-lysyl-tRNA(lys) + 4 L-methionyl-tRNA(met) + 6 L-phenylalanyl-tRNA(phe) + 12 L-prolyl-tRNA(pro) + 8 L-seryl-tRNA(ser) + 12 L-threonyl-tRNA(thr) + 2 L-tryptophanyl-tRNA(trp) + 2 L-tyrosyl-tRNA(tyr) + 17 L-valyl-tRNA(val) → 498 ADP + 666 H+ + mitothioredoxin + 498 Pi + 11 tRNA(ala) + 9 tRNA(arg) + 4 tRNA(asn) + 12 tRNA(asp) + 3 tRNA(cys) + 10 tRNA(gln) + 6 tRNA(glu) + 10 tRNA(gly) + 3 tRNA(his) + 9 tRNA(ile) + 15 tRNA(leu) + 11 tRNA(lys) + 4 tRNA(met) + 6 tRNA(phe) + 12 tRNA(pro) + 8 tRNA(ser) + 12 tRNA(thr) + 2 tRNA(trp) + 2 tRNA(tyr) + 17 tRNA(val) | cytosol | - | - | 10591208, 12032145, 12080052, 15461802, 15489334, 16195549 Closed in the default model.
MAR05169 | 855 ATP + 21 glycyl-tRNA(gly) + 856 H2O + 21 L-alanyl-tRNA(ala) + 20 L-arginyl-tRNA(arg) + 11 L-asparaginyl-tRNA(asn) + 10 L-aspartyl-tRNA(asp) + 5 L-cysteinyl-tRNA(cys) + 17 L-glutaminyl-tRNA(gln) + 22 L-glutamyl-tRNA(glu) + 6 L-histidyl-tRNA(his) + 10 L-isoleucyl-tRNA(ile) + 31 L-leucyl-tRNA(leu) + 19 L-lysyl-tRNA(lys) + 12 L-methionyl-tRNA(met) + 6 L-phenylalanyl-tRNA(phe) + 12 L-prolyl-tRNA(pro) + 20 L-seryl-tRNA(ser) + 12 L-threonyl-tRNA(thr) + 5 L-tryptophanyl-tRNA(trp) + 4 L-tyrosyl-tRNA(tyr) + 21 L-valyl-tRNA(val) → 855 ADP + 1147 H+ + 855 Pi + STAR + 21 tRNA(ala) + 20 tRNA(arg) + 11 tRNA(asn) + 10 tRNA(asp) + 5 tRNA(cys) + 17 tRNA(gln) + 22 tRNA(glu) + 21 tRNA(gly) + 6 tRNA(his) + 10 tRNA(ile) + 31 tRNA(leu) + 19 tRNA(lys) + 12 tRNA(met) + 6 tRNA(phe) + 12 tRNA(pro) + 20 tRNA(ser) + 12 tRNA(thr) + 5 tRNA(trp) + 4 tRNA(tyr) + 21 tRNA(val) | cytosol | - | - | - Closed in the default model.
MAR05170 | 579 ATP + 13 glycyl-tRNA(gly) + 580 H2O + 10 L-alanyl-tRNA(ala) + 4 L-arginyl-tRNA(arg) + 3 L-asparaginyl-tRNA(asn) + 9 L-aspartyl-tRNA(asp) + 8 L-cysteinyl-tRNA(cys) + 4 L-glutaminyl-tRNA(gln) + 11 L-glutamyl-tRNA(glu) + 3 L-histidyl-tRNA(his) + 12 L-isoleucyl-tRNA(ile) + 28 L-leucyl-tRNA(leu) + 11 L-lysyl-tRNA(lys) + 4 L-methionyl-tRNA(met) + 5 L-phenylalanyl-tRNA(phe) + 19 L-prolyl-tRNA(pro) + 20 L-seryl-tRNA(ser) + 10 L-threonyl-tRNA(thr) + 3 L-tryptophanyl-tRNA(trp) + 4 L-tyrosyl-tRNA(tyr) + 12 L-valyl-tRNA(val) → 579 ADP + GM2A + 767 H+ + 579 Pi + 10 tRNA(ala) + 4 tRNA(arg) + 3 tRNA(asn) + 9 tRNA(asp) + 8 tRNA(cys) + 4 tRNA(gln) + 11 tRNA(glu) + 13 tRNA(gly) + 3 tRNA(his) + 12 tRNA(ile) + 28 tRNA(leu) + 11 tRNA(lys) + 4 tRNA(met) + 5 tRNA(phe) + 19 tRNA(pro) + 20 tRNA(ser) + 10 tRNA(thr) + 3 tRNA(trp) + 4 tRNA(tyr) + 12 tRNA(val) | cytosol | - | - | - Closed in the default model.
MAR05171 | 975 ATP + 28 glycyl-tRNA(gly) + 976 H2O + 38 L-alanyl-tRNA(ala) + 23 L-arginyl-tRNA(arg) + 5 L-asparaginyl-tRNA(asn) + 14 L-aspartyl-tRNA(asp) + 6 L-cysteinyl-tRNA(cys) + 7 L-glutaminyl-tRNA(gln) + 15 L-glutamyl-tRNA(glu) + 10 L-histidyl-tRNA(his) + 6 L-isoleucyl-tRNA(ile) + 37 L-leucyl-tRNA(leu) + 14 L-lysyl-tRNA(lys) + 14 L-methionyl-tRNA(met) + 10 L-phenylalanyl-tRNA(phe) + 26 L-prolyl-tRNA(pro) + 25 L-seryl-tRNA(ser) + 10 L-threonyl-tRNA(thr) + 3 L-tryptophanyl-tRNA(trp) + 14 L-tyrosyl-tRNA(tyr) + 20 L-valyl-tRNA(val) → 975 ADP + apocytochrome-C + 1308 H+ + 975 Pi + 38 tRNA(ala) + 23 tRNA(arg) + 5 tRNA(asn) + 14 tRNA(asp) + 6 tRNA(cys) + 7 tRNA(gln) + 15 tRNA(glu) + 28 tRNA(gly) + 10 tRNA(his) + 6 tRNA(ile) + 37 tRNA(leu) + 14 tRNA(lys) + 14 tRNA(met) + 10 tRNA(phe) + 26 tRNA(pro) + 25 tRNA(ser) + 10 tRNA(thr) + 3 tRNA(trp) + 14 tRNA(tyr) + 20 tRNA(val) | cytosol | - | - | - Closed in the default model.
MAR05172 | 1050 ATP + 18 glycyl-tRNA(gly) + 1051 H2O + 22 L-alanyl-tRNA(ala) + 12 L-arginyl-tRNA(arg) + 12 L-asparaginyl-tRNA(asn) + 26 L-aspartyl-tRNA(asp) + 6 L-cysteinyl-tRNA(cys) + 14 L-glutaminyl-tRNA(gln) + 15 L-glutamyl-tRNA(glu) + 9 L-histidyl-tRNA(his) + 12 L-isoleucyl-tRNA(ile) + 39 L-leucyl-tRNA(leu) + 18 L-lysyl-tRNA(lys) + 8 L-methionyl-tRNA(met) + 20 L-phenylalanyl-tRNA(phe) + 15 L-prolyl-tRNA(pro) + 31 L-seryl-tRNA(ser) + 25 L-threonyl-tRNA(thr) + 7 L-tryptophanyl-tRNA(trp) + 13 L-tyrosyl-tRNA(tyr) + 28 L-valyl-tRNA(val) → 1050 ADP + glycogenin + 1389 H+ + 1050 Pi + 22 tRNA(ala) + 12 tRNA(arg) + 12 tRNA(asn) + 26 tRNA(asp) + 6 tRNA(cys) + 14 tRNA(gln) + 15 tRNA(glu) + 18 tRNA(gly) + 9 tRNA(his) + 12 tRNA(ile) + 39 tRNA(leu) + 18 tRNA(lys) + 8 tRNA(met) + 20 tRNA(phe) + 15 tRNA(pro) + 31 tRNA(ser) + 25 tRNA(thr) + 7 tRNA(trp) + 13 tRNA(tyr) + 28 tRNA(val) | cytosol | - | - | 10395894, 10721716, 15489334, 8602861, 8661012 Closed in the default model.
MAR05174 | 1425 ATP + 32 glycyl-tRNA(gly) + 1426 H2O + 34 L-alanyl-tRNA(ala) + 22 L-arginyl-tRNA(arg) + 20 L-asparaginyl-tRNA(asn) + 22 L-aspartyl-tRNA(asp) + 10 L-cysteinyl-tRNA(cys) + 13 L-glutaminyl-tRNA(gln) + 31 L-glutamyl-tRNA(glu) + 16 L-histidyl-tRNA(his) + 25 L-isoleucyl-tRNA(ile) + 38 L-leucyl-tRNA(leu) + 35 L-lysyl-tRNA(lys) + 7 L-methionyl-tRNA(met) + 21 L-phenylalanyl-tRNA(phe) + 20 L-prolyl-tRNA(pro) + 43 L-seryl-tRNA(ser) + 25 L-threonyl-tRNA(thr) + 9 L-tryptophanyl-tRNA(trp) + 17 L-tyrosyl-tRNA(tyr) + 35 L-valyl-tRNA(val) → 1425 ADP + 1904 H+ + LPL + 1425 Pi + 34 tRNA(ala) + 22 tRNA(arg) + 20 tRNA(asn) + 22 tRNA(asp) + 10 tRNA(cys) + 13 tRNA(gln) + 31 tRNA(glu) + 32 tRNA(gly) + 16 tRNA(his) + 25 tRNA(ile) + 38 tRNA(leu) + 35 tRNA(lys) + 7 tRNA(met) + 21 tRNA(phe) + 20 tRNA(pro) + 43 tRNA(ser) + 25 tRNA(thr) + 9 tRNA(trp) + 17 tRNA(tyr) + 35 tRNA(val) | cytosol | - | - | - Closed in the default model.
PROTEIN_BS | 0.6 alanine + 0.377 arginine + 0.2881 asparagine + 0.359 aspartate + 0.145 cysteine + 0.386 glutamate + 0.322 glutamine + 0.538 glycine + 0.143 histidine + 0.324 isoleucine + 0.564 leucine + 0.57 lysine + 0.138 methionine + 0.219 phenylalanine + 0.313 proline + 0.43 serine + 0.386 threonine + 0.044 tryptophan + 0.182 tyrosine + 0.416 valine → [protein] | cytosol | - | - | - Closed in the default model.

Genes: ALB, SERPINA3, SERPINA1, APOB, APOC1, APOC2, APOC3, FGA, PLG, F2, TFRC, APOE, BMP1